Linoleate metabolism in Homo sapiens
Subsystem of model_modified (SysBioChalmers/EnzymeConstrained_humanModels), a genome-scale metabolic model of Homo sapiens. It holds 9 reactions and 11 genes.

1. HMR_2441, EC 1.11.1.9
   13(S)-HPODE + H+ + NADPH => 13(S)-HODE + H2O + NADP+  (cytosol)
   Genes: PRDX6 or GPX8 or GPX4 or GPX3 or GPX1

2. HMR_2455, EC 1.14.14.1
   H+ + linoleate + NADPH + O2 => 9(10)-EpOME + H2O + NADP+  (cytosol)
   Genes: CYP1B1 or CYP1A1 or CYP2U1 or CYP2S1

3. HMR_2459, EC 3.3.2.9, 3.3.2.10
   9(10)-EpOME + H2O <=> 9,10-hydroxyoctadec-12(Z)-enoate  (cytosol)
   Genes: EPHX2 or EPHX1
   Evidence: PMID 10933884

4. HMR_2456, EC 1.14.14.1
   H+ + linoleate + NADPH + O2 => 9(10)-EpOME + H2O + NADP+  (endoplasmic reticulum)
   Genes: CYP1B1 or CYP1A1 or CYP2U1 or CYP2S1

5. HMR_2460, EC 3.3.2.9, 3.3.2.10
   9(10)-EpOME + H2O <=> 9,10-hydroxyoctadec-12(Z)-enoate  (endoplasmic reticulum)
   Genes: EPHX2 or EPHX1
   Evidence: PMID 10933884

6. Unspecific Monooxygenase, EC 1.14.14.1
   H+ + linoleate + NADPH + O2 => 12(13)-EpOME + H2O + NADP+  (cytosol)
   Genes: CYP1B1 or CYP1A1 or CYP2U1 or CYP2S1

7. HMR_2465, EC 3.3.2.9, 3.3.2.10
   12(13)-EpOME + H2O <=> 12,13-hydroxyoctadec-9(z)-enoate  (cytosol)
   Genes: EPHX2 or EPHX1
   Evidence: PMID 10933884

8. HMR_2458, EC 1.14.14.1
   H+ + linoleate + NADPH + O2 => 12(13)-EpOME + H2O + NADP+  (endoplasmic reticulum)
   Genes: CYP1B1 or CYP1A1 or CYP2U1 or CYP2S1

9. HMR_2466, EC 3.3.2.9, 3.3.2.10
   12(13)-EpOME + H2O <=> 12,13-hydroxyoctadec-9(z)-enoate  (endoplasmic reticulum)
   Genes: EPHX2 or EPHX1
   Evidence: PMID 10933884

Genes: PRDX6, GPX8, GPX4, GPX3, GPX1, CYP1B1, CYP1A1, CYP2U1, CYP2S1, EPHX2, EPHX1